Cardiolipin Biosynthesis CL(22:5(7Z,10Z,13Z,16Z,19Z)/18:0/18:0/18:1(9Z)) (SMP0695756)

Organism: Rattus norvegicus
Category: Metabolite Pathway / Metabolic
Propagated by homology from SMP0239092

Summary
Cardiolipin (CL) is an important component of the inner mitochondrial membrane where it constitutes about 20% of the total lipid composition. It is essential for the optimal function of numerous enzymes that are involved in mitochondrial energy metabolism (Wikipedia). Cardiolipin biosynthesis occurs mainly in the mitochondria, but there also exists an alternative synthesis route for CDP-diacylglycerol that takes place in the endoplasmic reticulum. This second route may supplement this pathway. All membrane-localized enzymes are coloured dark green in the image. First, dihydroxyacetone phosphate (or glycerone phosphate) from glycolysis is used by the cytosolic enzyme glycerol-3-phosphate dehydrogenase [NAD(+)] to synthesize sn-glycerol 3-phosphate. Second, the mitochondrial outer membrane enzyme glycerol-3-phosphate acyltransferase esterifies an acyl-group to the sn-1 position of sn-glycerol 3-phosphate to form 1-acyl-sn-glycerol 3-phosphate (lysophosphatidic acid or LPA). Third, the enzyme 1-acyl-sn-glycerol-3-phosphate acyltransferase converts LPA into phosphatidic acid (PA or 1,2-diacyl-sn-glycerol 3-phosphate) by esterifying an acyl-group to the sn-2 position of the glycerol backbone. PA is then transferred to the inner mitochondrial membrane to continue cardiolipin synthesis. Fourth, magnesium-dependent phosphatidate cytidylyltransferase catalyzes the conversion of PA into CDP-diacylglycerol. Fifth, CDP-diacylglycerol--glycerol-3-phosphate 3-phosphatidyltransferase synthesizes phosphatidylglycerophosphate (PGP). Sixth, phosphatidylglycerophosphatase and protein-tyrosine phosphatase dephosphorylates PGP to form phosphatidylglycerol (PG). Last, cardiolipin synthase catalyzes the synthesis of cardiolipin by transferring a phosphatidyl group from a second CDP-diacylglycerol to PG. It requires a divalent metal cation cofactor.

References
PMID 15057822, PMID 22673903, PMID 15489334, PMID 15632090